One subsystem of SRR9220542.asm1 (Gibbons-Lab/2021_microbiome_course_data), a genome-scale metabolic model of an organism or community that the file does not name: 404 reactions and 331 genes (part 2 of 3).
The model file names no subsystems; reactions are grouped by the subsystem or pathway that their identifiers have in BiGG, VMH, KEGG or MetaCyc, so a group may be only a fragment of its pathway.

- D-Galactose [periplasm] + H+ [periplasm] => D-Galactose [cytosol] + H+ [cytosol]. D-galactose transport in via proton symport (periplasm), encoded by k141_105_16.
- D-Glucosamine 6-phosphate [periplasm] + 2 Phosphate [cytosol] => D-Glucosamine 6-phosphate [cytosol] + 2 Phosphate [periplasm]. D-Glucosamine 6-phosphate transport via phosphate antiport (periplasm), encoded by k141_136_21.
- D-Gluconate [periplasm] + H+ [periplasm] => D-Gluconate [cytosol] + H+ [cytosol]. D-gluconate transport via proton symport, reversible (periplasm), encoded by k141_13_11 or k141_198_73 or k141_198_96.
- D-Glucarate [periplasm] + H+ [periplasm] => D-Glucarate [cytosol] + H+ [cytosol]. D-glucarate transport via proton symport, reversible (periplasm), encoded by k141_103_61 or k141_215_8 or k141_278_87 or k141_82_29.
- D-Glucuronate [periplasm] + H+ [periplasm] => D-Glucuronate [cytosol] + H+ [cytosol]. D-glucuronate transport via proton symport, reversible (periplasm), encoded by k141_213_5 or k141_4_11 or (k141_105_29 and k141_105_31).
- ATP [cytosol] + D-Glucose [periplasm] + H2O [cytosol] => ADP [cytosol] + D-Glucose [cytosol] + H+ [cytosol] + Phosphate [cytosol]. D-glucose transport via ABC system (periplasm) (EC 3.6.3.17), encoded by (k141_198_108 and k141_198_109) or (k141_249_16 and k141_249_17 and k141_249_18).
- D-Glucose [periplasm] + H+ [periplasm] => D-Glucose [cytosol] + H+ [cytosol]. D-glucose transport in via proton symport (periplasm), encoded by k141_105_16 or k141_261_40.
- ATP [cytosol] + L-Glutamine [periplasm] + H2O [cytosol] => ADP [cytosol] + L-Glutamine [cytosol] + H+ [cytosol] + Phosphate [cytosol]. L-glutamine transport via ABC system (periplasm) (EC 3.6.3.21), encoded by (k141_253_1 and k141_273_14) or (k141_148_71 and k141_148_72 and k141_148_73).
- ATP [cytosol] + L-Glutamate [periplasm] + H2O [cytosol] => ADP [cytosol] + L-Glutamate [cytosol] + H+ [cytosol] + Phosphate [cytosol]. L-glutamate transport via ABC system (periplasm) (EC 3.6.3.21), encoded by (k141_233_16 and k141_233_17 and k141_233_18 and k141_233_19) or (k141_253_1 and k141_253_2 and k141_253_3 and k141_253_4).
- 4-Aminobutanoate [cytosol] + L-Glutamate [periplasm] <=> 4-Aminobutanoate [periplasm] + L-Glutamate [cytosol]. 4-aminobutyrate/glutamate antiport (periplasm), encoded by k141_25_2.
- 4-Aminobutanoate [periplasm] + H+ [periplasm] => 4-Aminobutanoate [cytosol] + H+ [cytosol]. 4-aminobutyrate transport in via proton symport (periplasm), encoded by k141_133_6.
- L-Glutamate [periplasm] + H+ [periplasm] => L-Glutamate [cytosol] + H+ [cytosol]. L-glutamate transport via proton symport, reversible (periplasm), encoded by k141_105_31 or k141_37_127.
- L-Glutamate [periplasm] + Sodium [periplasm] => L-Glutamate [cytosol] + Sodium [cytosol]. Na+/glutamate symport (periplasm), encoded by k141_105_31 or k141_283_12.
- D-Glyceraldehyde [periplasm] <=> D-Glyceraldehyde [cytosol]. Glyceraldehyde facilitated diffusion (periplasm), encoded by k141_4_29.
- ATP [cytosol] + Glycine betaine [periplasm] + H2O [cytosol] => ADP [cytosol] + Glycine betaine [cytosol] + H+ [cytosol] + Phosphate [cytosol]. Glycine betaine transport via ABC system (periplasm), encoded by (k141_133_22 and k141_133_23) or (k141_68_13 and k141_68_14) or (k141_133_22 and k141_133_23 and k141_133_24) or (k141_68_13 and k141_68_14 and k141_68_15) or (k141_68_13 and k141_68_14 and k141_68_15 and k141_68_16).
- Glycine betaine [periplasm] + H+ [periplasm] => Glycine betaine [cytosol] + H+ [cytosol]. Glycine betaine transport via proton symport (periplasm), encoded by k141_37_90 or k141_54_108.
- Glycine betaine [periplasm] + Sodium [periplasm] => Glycine betaine [cytosol] + Sodium [cytosol]. Betaine transport  sodium symport, encoded by k141_224_2.
- ATP [cytosol] + Glycerol 2-phosphate [periplasm] + H2O [cytosol] => ADP [cytosol] + Glycerol 2-phosphate [cytosol] + H+ [cytosol] + Phosphate [cytosol]. Sn-Glycerol 2-phosphate transport via ABC system (periplasm), encoded by k141_198_108 and k141_198_109 and k141_198_110 and k141_198_111.
- ATP [cytosol] + Glycerol 3-phosphate [periplasm] + H2O [cytosol] => ADP [cytosol] + Glycerol 3-phosphate [cytosol] + H+ [cytosol] + Phosphate [cytosol]. Sn-Glycerol 3-phosphate transport via ABC system (periplasm) (EC 3.6.3.20), encoded by k141_198_108 and k141_198_109 and k141_198_110 and k141_198_111.
- Glycerol 3-phosphate [periplasm] + Phosphate [cytosol] => Glycerol 3-phosphate [cytosol] + Phosphate [periplasm]. Glycerol-3-phosphate : phosphate antiporter (periplasm), encoded by k141_103_54.
- (R)-Glycerate [periplasm] + H+ [periplasm] => (R)-Glycerate [cytosol] + H+ [cytosol]. D-glycerate transport via proton symport, reversible (periplasm), encoded by k141_278_87 or k141_82_29.
- Glycolate [periplasm] + H+ [periplasm] => Glycolate [cytosol] + H+ [cytosol]. Glycolate transport via proton symport, reversible (periplasm), encoded by k141_283_60 or k141_31_8.
- Glycolate [periplasm] + Sodium [periplasm] => Glycolate [cytosol] + Sodium [cytosol]. Glycolate transport via sodium symport (periplasm), encoded by k141_37_137.
- Glycerol [cytosol] <=> Glycerol [periplasm]. Glycerol transport via channel (periplasm), encoded by k141_4_29 (can also be spontaneous).
- Guanine [periplasm] + H+ [periplasm] => Guanine [cytosol] + H+ [cytosol]. Guanine transport in via proton symport (periplasm), encoded by k141_136_19 or k141_24_33 or k141_283_11.
- Guanine [periplasm] <=> Guanine [cytosol]. Guanine transport via diffusion (periplasm), encoded by k141_151_1 or k141_283_11.
- H2O [periplasm] <=> H2O [cytosol]. H2O transport via diffusion (periplasm), encoded by k141_255_26 (can also be spontaneous).
- Hydrogen sulfide [cytosol] => Hydrogen sulfide [periplasm]. H2s transport (periplasm), spontaneous (no gene).
- Hydrogen [periplasm] <=> Hydrogen [cytosol]. Hydrogen transport diffusion (periplasm), encoded by (k141_103_96 and k141_214_14) (can also be spontaneous).
- 3 Hydroxy 4 acetylthiobutanoic acid [periplasm] <=> 3 Hydroxy 4 acetylthiobutanoic acid [cytosol]. S 3 Hydroxyacetylthio acid transport diffusion C40   periplasm, no gene assigned.
- 3-hydroxycinnamic acid [periplasm] + H+ [periplasm] => 3-hydroxycinnamic acid [cytosol] + H+ [cytosol]. 3-hydroxycinnamic acid transport via proton symport, reversible (periplasm), encoded by k141_97_12.
- H+ [periplasm] + Hexanoate (n-C6:0) [periplasm] => H+ [cytosol] + Hexanoate (n-C6:0) [cytosol]. Hexanoate transport via proton symport, reversible (periplasm), encoded by k141_103_33.
- ATP [cytosol] + H2O [cytosol] + L-Histidine [periplasm] => ADP [cytosol] + H+ [cytosol] + L-Histidine [cytosol] + Phosphate [cytosol]. L-histidine transport via ABC system (periplasm) (EC 3.6.3.21), encoded by (k141_198_113 and k141_198_114 and k141_198_115) or (k141_103_121 and k141_103_122 and k141_103_123 and k141_103_124) or (k141_253_1 and k141_253_2 and k141_253_3 and k141_253_4).
- H+ [periplasm] + L-Histidine [periplasm] => H+ [cytosol] + L-Histidine [cytosol]. L-histidine reversible transport via proton symport (periplasm), encoded by k141_198_132 or k141_26_2.
- H+ [periplasm] + L-Homoserine [cytosol] => H+ [cytosol] + L-Homoserine [periplasm]. L-homoserineserine efflux via proton symport, encoded by k141_148_69 or k141_73_56.
- 3-(3-hydroxy-phenyl)propionate [periplasm] + H+ [periplasm] => 3-(3-hydroxy-phenyl)propionate [cytosol] + H+ [cytosol]. 3-(3-hydroxyphenyl)propionate transport via proton symport, reversible (periplasm), encoded by k141_97_12.
- H+ [periplasm] + Hypoxanthine [periplasm] => H+ [cytosol] + Hypoxanthine [cytosol]. Hypoxanthine transport in via proton symport (periplasm), encoded by k141_136_19 or k141_24_33.
- Hypoxanthine [periplasm] <=> Hypoxanthine [cytosol]. Hypoxanthine transport (periplasm), encoded by k141_151_1.
- Isocitrate [periplasm] + Sodium [periplasm] => Isocitrate [cytosol] + Sodium [cytosol]. Citrate transport via sodium symport  periplasm, encoded by k141_73_73.
- H+ [periplasm] + Isocitrate [periplasm] => H+ [cytosol] + Isocitrate [cytosol]. Isocitrate transport in via proton symport, encoded by k141_14_25.
- Isocitrate [periplasm] => Isocitrate [cytosol]. Isocitrate transport periplasm, encoded by k141_73_73.
- H+ [periplasm] + L-Idonate [periplasm] => H+ [cytosol] + L-Idonate [cytosol]. L-idonate transport via proton symport, reversible (periplasm) (EC 3.6.3), encoded by k141_198_73.
- H+ [periplasm] + Indole [periplasm] => H+ [cytosol] + Indole [cytosol]. Indole transport via proton symport, irreversible (periplasm), encoded by k141_243_17 or (k141_192_19 and k141_243_17) or (k141_227_2 and k141_243_18) or (k141_227_2 and k141_38_41) or (k141_227_1 and k141_227_2 and k141_38_41).
- H+ [periplasm] + Indole [periplasm] => H+ [cytosol] + Indole [cytosol]. Indole transport via proton symport, reversible (periplasm), encoded by k141_60_60.
- Myo-Inositol [periplasm] + Sodium [periplasm] => Myo-Inositol [cytosol] + Sodium [cytosol]. Na+/myo-inositol symporter (periplasm), encoded by k141_136_37.
- ATP [cytosol] + H2O [cytosol] + Isethionic acid [periplasm] => ADP [cytosol] + H+ [cytosol] + Isethionic acid [cytosol] + Phosphate [cytosol]. Isethionate transport via ABC system (periplasm), encoded by k141_19_28 or k141_97_21 or (k141_19_25 and k141_19_28) or (k141_19_26 and k141_97_21) or (k141_19_25 and k141_19_26 and k141_19_28) or (k141_97_20 and k141_97_21 and k141_97_22).
- L-alanine-D-glutamate [periplasm] + H+ [periplasm] => L-alanine-D-glutamate [cytosol] + H+ [cytosol]. L-alanyl-D-glutamate transport in via proton symport (periplasm), encoded by k141_198_161 or k141_207_62 or k141_233_54 or k141_37_70.
- L-alanine-L-glutamate [periplasm] + H+ [periplasm] => L-alanine-L-glutamate [cytosol] + H+ [cytosol]. L-alanyl-L-glutamate transport in via proton symport (periplasm), encoded by k141_198_161 or k141_207_62 or k141_233_54 or k141_37_70.
- H+ [periplasm] + Lipoate [periplasm] => H+ [cytosol] + Lipoate [cytosol]. Lipoate transport via proton symport (periplasm), no gene assigned.
- H+ [periplasm] + L-Lyxose [periplasm] => H+ [cytosol] + L-Lyxose [cytosol]. L-Lyxose transport via proton symport (periplasm), encoded by k141_4_8.
- H+ [periplasm] + L-Lactate [periplasm] => H+ [cytosol] + L-Lactate [cytosol]. L-lactate reversible transport via proton symport (periplasm), encoded by k141_283_60 or k141_31_8.
- 2 H+ [periplasm] + D-Malate [periplasm] => 2 H+ [cytosol] + D-Malate [cytosol]. D-Malate transport via proton symport (2 H) (periplasm), encoded by k141_304_8.
- ATP [cytosol] + H2O [cytosol] + Maltohexaose [periplasm] => ADP [cytosol] + H+ [cytosol] + Maltohexaose [cytosol] + Phosphate [cytosol]. Maltohexaose transport via ABC system (periplasm), encoded by k141_219_10 and k141_219_11 and k141_219_8 and k141_219_9.
- ATP [cytosol] + H2O [cytosol] + Maltopentaose [periplasm] => ADP [cytosol] + H+ [cytosol] + Maltopentaose [cytosol] + Phosphate [cytosol]. Maltopentaose transport via ABC system (periplasm), encoded by k141_219_10 and k141_219_11 and k141_219_8 and k141_219_9.
- ATP [cytosol] + H2O [cytosol] + Maltotriose [periplasm] => ADP [cytosol] + H+ [cytosol] + Maltotriose [cytosol] + Phosphate [cytosol]. Maltotriose transport via ABC system (periplasm) (EC 3.6.3), encoded by k141_219_10 and k141_219_11 and k141_219_8 and k141_219_9.
- ATP [cytosol] + H2O [cytosol] + Maltotetraose [periplasm] => ADP [cytosol] + H+ [cytosol] + Maltotetraose [cytosol] + Phosphate [cytosol]. Maltotetraose transport via ABC system (periplasm) (EC 3.6.3), encoded by k141_219_10 and k141_219_11 and k141_219_8 and k141_219_9.
- ATP [cytosol] + H2O [cytosol] + Maltose [periplasm] => ADP [cytosol] + H+ [cytosol] + Maltose [cytosol] + Phosphate [cytosol]. Maltose transport via ABC system (periplasm) (EC 3.6.3.19), encoded by k141_219_10 and k141_219_11 and k141_219_8 and k141_219_9.
- 2 H+ [periplasm] + L-Malate [periplasm] => 2 H+ [cytosol] + L-Malate [cytosol]. Malate transport via proton symport (2 H) (periplasm), encoded by k141_304_8.
- 3 H+ [periplasm] + L-Malate [periplasm] => 3 H+ [cytosol] + L-Malate [cytosol]. Malate transport via proton symport (3 H) (periplasm), encoded by k141_37_63 or k141_37_78.
- D-Mannose 6-phosphate [periplasm] + 2 Phosphate [cytosol] => D-Mannose 6-phosphate [cytosol] + 2 Phosphate [periplasm]. Mannose-6-phosphate transport via phosphate antiport (periplasm), encoded by k141_136_21.
- Methanol [periplasm] <=> Methanol [cytosol]. Methanol reversible transport via diffusion (periplasm), spontaneous (no gene).
- ATP [cytosol] + H2O [cytosol] + D-Methionine [periplasm] => ADP [cytosol] + H+ [cytosol] + D-Methionine [cytosol] + Phosphate [cytosol]. D-methionine transport via ABC system (periplasm), encoded by (k141_95_14 and k141_95_15) or (k141_95_13 and k141_95_14 and k141_95_15).
- H+ [periplasm] + 1-O-methyl-Beta-D-glucuronate [periplasm] => H+ [cytosol] + 1-O-methyl-Beta-D-glucuronate [cytosol]. 1-O-methyl-Beta-D-glucuronate transport via proton symport (periplasm), encoded by k141_207_82.
- ATP [cytosol] + H2O [cytosol] + L-Methionine Sulfoxide [periplasm] => ADP [cytosol] + H+ [cytosol] + L-Methionine Sulfoxide [cytosol] + Phosphate [cytosol]. L-methionine S-oxide transport via ABC system (periplasm), no gene assigned.
- ATP [cytosol] + H2O [cytosol] + L-methionine-R-sulfoxide [periplasm] => ADP [cytosol] + H+ [cytosol] + L-methionine-R-sulfoxide [cytosol] + Phosphate [cytosol]. L-methionine R-oxide transport via ABC system (periplasm), no gene assigned.
- H+ [periplasm] + Magnesium [periplasm] => H+ [cytosol] + Magnesium [cytosol]. Magnesium transport in via proton symport (periplasm), encoded by k141_73_50.
- H+ [periplasm] + S-Methyl-L-methionine [periplasm] => H+ [cytosol] + S-Methyl-L-methionine [cytosol]. S-methylmethionine permease (periplasm), encoded by k141_249_25.
- ATP [cytosol] + H2O [cytosol] + Methanesulfonate [periplasm] => ADP [cytosol] + H+ [cytosol] + Methanesulfonate [cytosol] + Phosphate [cytosol]. Methanesulfonate transport via ABC system (periplasm), encoded by k141_19_28 or k141_97_21 or (k141_19_25 and k141_19_28) or (k141_19_26 and k141_97_21) or (k141_19_25 and k141_19_26 and k141_19_28) or (k141_97_20 and k141_97_21 and k141_97_22).
- M-Xylene [periplasm] <=> M-Xylene [cytosol]. Passive diffusion, no gene assigned.
- H+ [periplasm] + Nicotinate [periplasm] => H+ [cytosol] + Nicotinate [cytosol]. Nicotinic acid transport via proton symport  periplasm, encoded by k141_103_61.
- H+ [periplasm] + Ammonium [cytosol] => H+ [cytosol] + Ammonium [periplasm]. Ammonia transport out via proton antiport, encoded by k141_20_25.
- NMN [periplasm] => NMN [cytosol]. NMN permease (periplasm), encoded by k141_148_131.
- ATP [cytosol] + H2O [cytosol] + Nitrate [periplasm] => ADP [cytosol] + H+ [cytosol] + Nitrate [cytosol] + Phosphate [cytosol]. Nitrate transport via ABC system (periplasm) (EC 3.6.3.26), encoded by k141_19_25 or (k141_19_26 and k141_97_21) or (k141_97_21 and k141_97_22).
- H+ [periplasm] + Nitrate [periplasm] => H+ [cytosol] + Nitrate [cytosol]. Nitrate transport in via proton symport (periplasm), encoded by k141_193_5.
- 2 H+ [periplasm] + Oxaloacetate [periplasm] => 2 H+ [cytosol] + Oxaloacetate [cytosol]. Oxaloacetate transport via proton symport 2 H  periplasm, encoded by k141_304_8.
- 2 H+ [periplasm] + Orotate [periplasm] => 2 H+ [cytosol] + Orotate [cytosol]. Orotate transport via proton symport (2 H) (periplasm), encoded by k141_304_8.
- ATP [cytosol] + H2O [cytosol] + 1,2-didodecanoyl-sn-glycerol 3-phosphate [cytosol] => ADP [cytosol] + H+ [cytosol] + 1,2-didodecanoyl-sn-glycerol 3-phosphate [periplasm] + Phosphate [cytosol]. Phosphatidate transport via ABC system (n-C12:0, periplasm), encoded by k141_19_6.
- ATP [cytosol] + H2O [cytosol] + 1,2-ditetradecanoyl-sn-glycerol 3-phosphate [cytosol] => ADP [cytosol] + H+ [cytosol] + 1,2-ditetradecanoyl-sn-glycerol 3-phosphate [periplasm] + Phosphate [cytosol]. Phosphatidate transport via ABC system (n-C14:0, periplasm), encoded by k141_19_6.
- ATP [cytosol] + H2O [cytosol] + 1,2-ditetradec-7-enoyl-sn-glycerol 3-phosphate [cytosol] => ADP [cytosol] + H+ [cytosol] + 1,2-ditetradec-7-enoyl-sn-glycerol 3-phosphate [periplasm] + Phosphate [cytosol]. Phosphatidate transport via ABC system (n-C14:1, periplasm), encoded by k141_19_6.
- ATP [cytosol] + H2O [cytosol] + 1,2-dihexadecanoyl-sn-glycerol 3-phosphate [cytosol] => ADP [cytosol] + H+ [cytosol] + 1,2-dihexadecanoyl-sn-glycerol 3-phosphate [periplasm] + Phosphate [cytosol]. Phosphatidate transport via ABC system (n-C16:0, periplasm), encoded by k141_19_6.
- ATP [cytosol] + H2O [cytosol] + 1,2-dihexadec-9-enoyl-sn-glycerol 3-phosphate [cytosol] => ADP [cytosol] + H+ [cytosol] + 1,2-dihexadec-9-enoyl-sn-glycerol 3-phosphate [periplasm] + Phosphate [cytosol]. Phosphatidate transport via ABC system (n-C16:1, periplasm), encoded by k141_19_6.
- ATP [cytosol] + H2O [cytosol] + 1,2-dioctadecanoyl-sn-glycerol 3-phosphate [cytosol] => ADP [cytosol] + H+ [cytosol] + 1,2-dioctadecanoyl-sn-glycerol 3-phosphate [periplasm] + Phosphate [cytosol]. Phosphatidate transport via ABC system (n-C18:0, periplasm), encoded by k141_19_6.
- ATP [cytosol] + H2O [cytosol] + 1,2-dioctadec-11-enoyl-sn-glycerol 3-phosphate [cytosol] => ADP [cytosol] + H+ [cytosol] + 1,2-dioctadec-11-enoyl-sn-glycerol 3-phosphate [periplasm] + Phosphate [cytosol]. Phosphatidate transport via ABC system (n-C18:1, periplasm), encoded by k141_19_6.
- Sodium [periplasm] + Phenylacetic acid [periplasm] <=> Sodium [cytosol] + Phenylacetic acid [cytosol]. Phenylacetic acid transport via sodium symport MSF, encoded by k141_37_137.
- ATP [cytosol] + H2O [cytosol] + Phosphatidylethanolamine (didodecanoyl, n-C12:0) [cytosol] => ADP [cytosol] + H+ [cytosol] + Phosphatidylethanolamine (didodecanoyl, n-C12:0) [periplasm] + Phosphate [cytosol]. Phosphatidylethanolamine transport via ABC system (n-C12:0, periplasm), encoded by k141_19_6.
- ATP [cytosol] + H2O [cytosol] + Phosphatidylethanolamine (ditetradecanoyl, n-C14:0) [cytosol] => ADP [cytosol] + H+ [cytosol] + Phosphatidylethanolamine (ditetradecanoyl, n-C14:0) [periplasm] + Phosphate [cytosol]. Phosphatidylethanolamine transport via ABC system (n-C14:0, periplasm), encoded by k141_19_6.
- ATP [cytosol] + H2O [cytosol] + Phosphatidylethanolamine (ditetradec-7-enoyl, n-C14:1) [cytosol] => ADP [cytosol] + H+ [cytosol] + Phosphatidylethanolamine (ditetradec-7-enoyl, n-C14:1) [periplasm] + Phosphate [cytosol]. Phosphatidylethanolamine transport via ABC system (n-C14:1, periplasm), encoded by k141_19_6.
- ATP [cytosol] + H2O [cytosol] + Phosphatidylethanolamine (dihexadecanoyl, n-C16:0) [cytosol] => ADP [cytosol] + H+ [cytosol] + Phosphatidylethanolamine (dihexadecanoyl, n-C16:0) [periplasm] + Phosphate [cytosol]. Phosphatidylethanolamine transport via ABC system (n-C16:0, periplasm), encoded by k141_19_6.
- ATP [cytosol] + H2O [cytosol] + Phosphatidylethanolamine (dihexadec-9enoyl, n-C16:1) [cytosol] => ADP [cytosol] + H+ [cytosol] + Phosphatidylethanolamine (dihexadec-9enoyl, n-C16:1) [periplasm] + Phosphate [cytosol]. Phosphatidylethanolamine transport via ABC system (n-C16:1, periplasm), encoded by k141_19_6.
- ATP [cytosol] + H2O [cytosol] + Phosphatidylethanolamine (dioctadecanoyl, n-C18:0) [cytosol] => ADP [cytosol] + H+ [cytosol] + Phosphatidylethanolamine (dioctadecanoyl, n-C18:0) [periplasm] + Phosphate [cytosol]. Phosphatidylethanolamine transport via ABC system (n-C18:0, periplasm), encoded by k141_19_6.
- ATP [cytosol] + H2O [cytosol] + Phosphatidylethanolamine (dioctadec-11-enoyl, n-C18:1) [cytosol] => ADP [cytosol] + H+ [cytosol] + Phosphatidylethanolamine (dioctadec-11-enoyl, n-C18:1) [periplasm] + Phosphate [cytosol]. Phosphatidylethanolamine transport via ABC system (n-C18:1, periplasm), encoded by k141_19_6.
- Phosphoenolpyruvate [periplasm] + Phosphate [cytosol] => Phosphoenolpyruvate [cytosol] + Phosphate [periplasm]. Phosphoenolpyruvate phosphate antiporter periplasm, encoded by k141_103_54.
- N-Acetyl-D-glucosamine [periplasm] + Phosphoenolpyruvate [cytosol] => N-Acetyl-D-glucosamine 6-phosphate [cytosol] + Pyruvate [cytosol]. N-Acetyl-D-glucosamine transport via PEP:Pyr PTS  (periplasm), encoded by (k141_233_33 and k141_302_13) or (k141_100_43 and k141_302_13 and k141_302_15) or (k141_233_33 and k141_302_13 and k141_302_14) or (k141_100_43 and k141_302_13 and k141_302_14 and k141_302_15).
- N-Acetyl-D-mannosamine [periplasm] + Phosphoenolpyruvate [cytosol] => N-Acetyl-D-mannosamine 6-phosphate [cytosol] + Pyruvate [cytosol]. N-acetyl-D-mannosamine transport via PTS  (periplasm), encoded by (k141_302_13 and k141_54_124 and k141_54_125 and k141_54_126) or (k141_302_13 and k141_302_14 and k141_54_124 and k141_54_125 and k141_54_126).
- N-Acetylmuramate [periplasm] + Phosphoenolpyruvate [cytosol] => N-acetylmuramate 6-phosphate [cytosol] + Pyruvate [cytosol]. N-acetylmuramate transport via PEP:Pyr PTS (periplasm), encoded by (k141_302_13 and k141_302_14 and k141_302_15) or (k141_302_13 and k141_302_14 and k141_302_15 and k141_302_26).
- Arbutin [periplasm] + Phosphoenolpyruvate [cytosol] => Arbutin 6-phosphate [cytosol] + Pyruvate [cytosol]. Arbutin transport via PEP:Pyr PTS (periplasm), encoded by (k141_133_54 and k141_302_13 and k141_302_14) or (k141_133_55 and k141_302_13 and k141_302_14).
- L-Ascorbate [periplasm] + Phosphoenolpyruvate [cytosol] => L-ascorbate-6-phosphate [cytosol] + Pyruvate [cytosol]. L-ascorbate transport via PEP:Pyr PTS (periplasm), encoded by (k141_302_13 and k141_302_14 and k141_37_10 and k141_37_9) or (k141_302_13 and k141_302_14 and k141_37_10 and k141_37_11 and k141_37_9).
- Cellobiose [extracellular space] + Phosphoenolpyruvate [cytosol] => 6-Phospho-beta-D-glucosyl-(1,4)-D-glucose [cytosol] + Pyruvate [cytosol]. Cellobiose transport via PEPPyr PTS, encoded by k141_302_14 or (k141_302_14 and k141_54_45) or (k141_133_54 and k141_302_13 and k141_302_14) or (k141_302_14 and k141_54_44 and k141_54_46) or (k141_155_26 and k141_302_14 and k141_54_45 and k141_54_46) or (k141_155_28 and k141_302_14 and k141_54_44 and k141_54_45) or (k141_302_14 and k141_54_44 and k141_54_45 and k141_54_46) or (k141_302_13 and k141_302_14 and k141_54_44 and k141_54_45 and k141_54_46).
- N,N'-diacetylchitobiose [periplasm] + Phosphoenolpyruvate [cytosol] => Diacetylchitobiose-6-phosphate [cytosol] + Pyruvate [cytosol]. Chitobiose transport via PEP:Pyr PTS (periplasm), encoded by k141_302_14 or (k141_302_13 and k141_302_14 and k141_54_44 and k141_54_45 and k141_54_46).
- D-Fructose [periplasm] + Phosphoenolpyruvate [cytosol] => D-Fructose 6-phosphate [cytosol] + Pyruvate [cytosol]. Fructose transport via PEP:Pyr PTS (f6p generating) (periplasm), encoded by (k141_302_13 and k141_54_124 and k141_54_125 and k141_54_126) or (k141_302_13 and k141_302_14 and k141_54_124 and k141_54_125 and k141_54_126).
- D-Fructose [periplasm] + Phosphoenolpyruvate [cytosol] => D-Fructose 1-phosphate [cytosol] + Pyruvate [cytosol]. D-fructose transport via PEP:Pyr PTS (periplasm), encoded by (k141_169_23 and k141_302_14) or (k141_169_21 and k141_169_23 and k141_302_13) or (k141_169_21 and k141_169_23 and k141_302_13 and k141_302_14).
- Galactitol [periplasm] + Phosphoenolpyruvate [cytosol] => Galactitol 1-phosphate [cytosol] + Pyruvate [cytosol]. Galactitol transport via PEP:Pyr PTS (periplasm), encoded by (k141_191_1 and k141_244_1 and k141_302_13 and k141_302_14) or (k141_191_1 and k141_191_2 and k141_244_1 and k141_302_13 and k141_302_14).
- D-Glucosamine [periplasm] + Phosphoenolpyruvate [cytosol] => D-Glucosamine 6-phosphate [cytosol] + Pyruvate [cytosol]. D-glucosamine transport via PEP:Pyr PTS (periplasm), encoded by (k141_302_13 and k141_54_124 and k141_54_125 and k141_54_126) or (k141_302_13 and k141_302_14 and k141_54_124 and k141_54_125 and k141_54_126).
- D-Glucose [periplasm] + Phosphoenolpyruvate [cytosol] => D-Glucose 6-phosphate [cytosol] + Pyruvate [cytosol]. D-glucose transport via PEP:Pyr PTS (periplasm), encoded by (k141_302_13 and k141_302_15) or (k141_100_43 and k141_302_13 and k141_302_15) or (k141_302_13 and k141_302_14 and k141_302_15) or (k141_100_43 and k141_302_13 and k141_302_14 and k141_302_15) or (k141_207_76 and k141_302_13 and k141_302_14 and k141_302_15) or (k141_302_13 and k141_54_124 and k141_54_125 and k141_54_126) or (k141_302_13 and k141_302_14 and k141_54_124 and k141_54_125 and k141_54_126).
- Maltose [periplasm] + Phosphoenolpyruvate [cytosol] => Maltose 6'-phosphate [cytosol] + Pyruvate [cytosol]. Maltose transport via PEP:Pyr PTS (periplasm), encoded by (k141_302_13 and k141_302_15) or (k141_302_13 and k141_302_14 and k141_302_15) or (k141_207_76 and k141_302_13 and k141_302_14 and k141_302_15).
- 2(alpha-D-Mannosyl)-D-glycerate [periplasm] + Phosphoenolpyruvate [cytosol] => 2(alpha-D-Mannosyl-6-phosphate)-D-glycerate [cytosol] + Pyruvate [cytosol]. 2-O-alpha-mannosyl-D-glycerate transport via PEP:Pyr PTS (periplasm), encoded by k141_169_23 and k141_302_13 and k141_302_14.
- D-Mannose [periplasm] + Phosphoenolpyruvate [cytosol] => D-Mannose 6-phosphate [cytosol] + Pyruvate [cytosol]. D-mannose transport via PEP:Pyr PTS (periplasm), encoded by (k141_302_13 and k141_54_124 and k141_54_125 and k141_54_126) or (k141_302_13 and k141_302_14 and k141_54_124 and k141_54_125 and k141_54_126).
- D-Mannitol [periplasm] + Phosphoenolpyruvate [cytosol] => D-Mannitol 1-phosphate [cytosol] + Pyruvate [cytosol]. Mannitol transport via PEP:Pyr PTS (periplasm), encoded by (k141_220_5 and k141_302_13) or (k141_220_5 and k141_302_13 and k141_302_14) or (k141_293_15 and k141_293_16 and k141_302_13 and k141_302_14) or (k141_133_41 and k141_133_42 and k141_133_43 and k141_302_13 and k141_302_14).
- Phosphoenolpyruvate [cytosol] + D-Sorbitol [periplasm] => Pyruvate [cytosol] + D-Sorbitol 6-phosphate [cytosol]. D-sorbitol transport via PEP:Pyr PTS (periplasm), encoded by k141_133_41 and k141_133_42 and k141_133_43 and k141_302_13 and k141_302_14.
- Phosphoenolpyruvate [cytosol] + Sucrose [periplasm] => Pyruvate [cytosol] + Sucrose 6-phosphate [cytosol]. Sucrose transport via PEP:Pyr  (periplasm), encoded by k141_210_11 or (k141_302_13 and k141_302_14 and k141_302_15) or (k141_302_13 and k141_302_14 and k141_302_15 and k141_302_26).
- Phosphoenolpyruvate [cytosol] + D-Tagatose [periplasm] => Pyruvate [cytosol] + D-Tagatose-1-phosphate [cytosol]. D Tagatose transport via PEPPyr PTS periplasm, encoded by k141_169_21 and k141_169_23 and k141_302_14.
- Phosphoenolpyruvate [cytosol] + Trehalose [periplasm] => Pyruvate [cytosol] + Alpha,alpha'-Trehalose 6-phosphate [cytosol]. Trehalose transport via PEP:Pyr PTS (periplasm) (EC 2.7.1.69), encoded by k141_136_40 or (k141_210_11 and k141_302_13 and k141_302_15) or (k141_302_13 and k141_302_14 and k141_302_15) or (k141_210_11 and k141_302_13 and k141_302_14 and k141_302_15).
- ATP [cytosol] + H2O [cytosol] + Phosphatidylglycerol (didodecanoyl, n-C12:0) [cytosol] => ADP [cytosol] + H+ [cytosol] + Phosphatidylglycerol (didodecanoyl, n-C12:0) [periplasm] + Phosphate [cytosol]. Phosphatidylglycerol transport via ABC system (n-C12:0, periplasm), encoded by k141_19_6.
- ATP [cytosol] + H2O [cytosol] + Phosphatidylglycerol (ditetradecanoyl, n-C14:0) [cytosol] => ADP [cytosol] + H+ [cytosol] + Phosphatidylglycerol (ditetradecanoyl, n-C14:0) [periplasm] + Phosphate [cytosol]. Phosphatidylglycerol transport via ABC system (n-C14:0, periplasm), encoded by k141_19_6.
- ATP [cytosol] + H2O [cytosol] + Phosphatidylglycerol (ditetradec-7-enoyl, n-C14:1) [cytosol] => ADP [cytosol] + H+ [cytosol] + Phosphatidylglycerol (ditetradec-7-enoyl, n-C14:1) [periplasm] + Phosphate [cytosol]. Phosphatidylglycerol transport via ABC system (n-C14:1, periplasm), encoded by k141_19_6.
- ATP [cytosol] + H2O [cytosol] + Phosphatidylglycerol (dihexadecanoyl, n-C16:0) [cytosol] => ADP [cytosol] + H+ [cytosol] + Phosphatidylglycerol (dihexadecanoyl, n-C16:0) [periplasm] + Phosphate [cytosol]. Phosphatidylglycerol transport via ABC system (n-C16:0, periplasm), encoded by k141_19_6.
- ATP [cytosol] + H2O [cytosol] + Phosphatidylglycerol (dihexadec-9-enoyl, n-C16:1) [cytosol] => ADP [cytosol] + H+ [cytosol] + Phosphatidylglycerol (dihexadec-9-enoyl, n-C16:1) [periplasm] + Phosphate [cytosol]. Phosphatidylglycerol transport via ABC system (n-C16:1, periplasm), encoded by k141_19_6.
- ATP [cytosol] + H2O [cytosol] + Phosphatidylglycerol (dioctadecanoyl, n-C18:0) [cytosol] => ADP [cytosol] + H+ [cytosol] + Phosphatidylglycerol (dioctadecanoyl, n-C18:0) [periplasm] + Phosphate [cytosol]. Phosphatidylglycerol transport via ABC system (n-C18:0, periplasm), encoded by k141_19_6.
- ATP [cytosol] + H2O [cytosol] + Phosphatidylglycerol (dioctadec-11-enoyl, n-C18:1) [cytosol] => ADP [cytosol] + H+ [cytosol] + Phosphatidylglycerol (dioctadec-11-enoyl, n-C18:1) [periplasm] + Phosphate [cytosol]. Phosphatidylglycerol transport via ABC system (n-C18:1, periplasm), encoded by k141_19_6.
- ATP [cytosol] + H2O [cytosol] + Phosphatidylglycerophosphate (didodecanoyl, n-C12:0) [cytosol] => ADP [cytosol] + H+ [cytosol] + Phosphatidylglycerophosphate (didodecanoyl, n-C12:0) [periplasm] + Phosphate [cytosol]. Phosphatidylglycerophosphate transport via ABC system (n-C12:0, periplasm), encoded by k141_19_6.
- ATP [cytosol] + H2O [cytosol] + Phosphatidylglycerophosphate (ditetradecanoyl, n-C14:0) [cytosol] => ADP [cytosol] + H+ [cytosol] + Phosphatidylglycerophosphate (ditetradecanoyl, n-C14:0) [periplasm] + Phosphate [cytosol]. Phosphatidylglycerophosphate transport via ABC system (n-C14:0, periplasm), encoded by k141_19_6.

Subsystem: Transport, Inner Membrane